agita_genomic (mishakula-group/Dechloromonas_agitata_GSM): pyruvate fermentation to (S)-acetoin
Organism: an organism or community that the file does not name
7 reactions and 4 genes.

1. pyruvate:pyruvate acetaldehydetransferase (decarboxylating) (rxn00003_c0), EC 2.2.1.6, 4.1.3.18
   H+-c0 + 2 Pyruvate-c0 => CO2-c0 + ALCTT  (cytosol)
   Genes: (NZ_KI912532_1_2337669_2335999 or NZ_KI912532_1_3446286_3444598) and NZ_KI912532_1_3444569_3444081
   KEGG R00006; MetaNetX MNXR106335

2. 2-Acetolactate pyruvate-lyase (carboxylating) (rxn02185_c0), EC 2.2.1.6, 4.1.3.18
   ALCTT + TPP-c0 <=> Pyruvate-c0 + 2-Hydroxyethyl-ThPP-c0  (cytosol)
   Genes: (NZ_KI912532_1_2337669_2335999 or NZ_KI912532_1_3446286_3444598) and NZ_KI912532_1_3444569_3444081
   KEGG R03050; MetaNetX MNXR107912

3. (S)-2-Aceto-2-hydroxybutanoate pyruvate-lyase (carboxylating) (rxn03194_c0), EC 2.2.1.6, 4.1.3.18
   2-Hydroxyethyl-ThPP-c0 + 2-Oxobutyrate-c0 <=> TPP-c0 + 2-Aceto-2-hydroxybutanoate  (cytosol)
   Genes: (NZ_KI912532_1_2337669_2335999 or NZ_KI912532_1_3446286_3444598) and NZ_KI912532_1_3444569_3444081

4. pyruvate:thiamin diphosphate acetaldehydetransferase (decarboxylating) (PDHam1hi), EC 1.2.4.1
   H+-c0 + Pyruvate-c0 + TPP-c0 => CO2-c0 + 2-Hydroxyethyl-ThPP-c0  (cytosol)
   Genes: NZ_KI912532_1_1383531_1382638 and (NZ_KI912532_1_2337669_2335999 or NZ_KI912532_1_3446286_3444598) and NZ_KI912532_1_3444569_3444081
   KEGG R00014; MetaNetX MNXR102428

5. (S)-2-Acetolactate pyruvate-lyase (carboxylating) (rxn15491_c0), EC 2.2.1.6, 4.1.3.18
   TPP-c0 + (S)-2-Acetolactate-c0 <=> Pyruvate-c0 + 2-Hydroxyethyl-ThPP-c0  (cytosol)
   Genes: (NZ_KI912532_1_2337669_2335999 or NZ_KI912532_1_3446286_3444598) and NZ_KI912532_1_3444569_3444081

6. pyruvate:2-oxobutanoate acetaldehydetransferase (decarboxylating) (rxn08043_c0), EC 2.2.1.6, 4.1.3.18
   H+-c0 + Pyruvate-c0 + 2-Oxobutyrate-c0 => CO2-c0 + 2-Aceto-2-hydroxybutanoate  (cytosol)
   Genes: (NZ_KI912532_1_2337669_2335999 or NZ_KI912532_1_3446286_3444598) and NZ_KI912532_1_3444569_3444081

7. pyruvate:pyruvate acetaldehydetransferase (decarboxylating) (rxn15021_c0), EC 2.2.1.6, 4.1.3.18
   H+-c0 + 2 Pyruvate-c0 => CO2-c0 + (S)-2-Acetolactate-c0  (cytosol)
   Genes: (NZ_KI912532_1_2337669_2335999 or NZ_KI912532_1_3446286_3444598) and NZ_KI912532_1_3444569_3444081

Genes: NZ_KI912532_1_2337669_2335999, NZ_KI912532_1_3446286_3444598, NZ_KI912532_1_3444569_3444081, NZ_KI912532_1_1383531_1382638